tetrahydromonapterin biosynthesis in an organism or community that the file does not name
Subsystem of PJ (cumbof/muODE), a genome-scale metabolic model of an organism or community that the file does not name. It holds 5 reactions and 1 gene.

reaction | equation | compartment | EC | gene rule | PMID
rxn00299_c0: GTP 7,8-8,9-dihydrolase | H2O + GTP => 2 H+ + Formate + 7,8-Dihydroneopterin 3'-triphosphate | cytosol | 3.5.4.16 | CP102285_1_3461 | -
rxn03419_c0: formamidopyrimidine nucleoside triphosphate amidohydrolase | H2O + Formamidopyrimidine nucleoside triphosphate <=> H+ + Formate + 2,5-Diaminopyrimidine nucleoside triphosphate | cytosol | 3.5.4.16 | CP102285_1_3461 | -
rxn03421_c0: 2,5-Diaminopyrimidine nucleoside triphosphate mutase | 2,5-Diaminopyrimidine nucleoside triphosphate <=> 2,5-Diamino-6-(5'-triphosphoryl-3',4'-trihydroxy-2'-oxopentyl)- amino-4-oxopyrimidine | cytosol | 3.5.4.16 | CP102285_1_3461 | -
rxn03174_c0: 2-Amino-4-hydroxy-6-(erythro-1,2,3-trihydroxypropyl) dihydropteridine triphosphate hydrolase | 2,5-Diamino-6-(5'-triphosphoryl-3',4'-trihydroxy-2'-oxopentyl)- amino-4-oxopyrimidine => H2O + 7,8-Dihydroneopterin 3'-triphosphate | cytosol | 3.5.4.16 | CP102285_1_3461 | -
rxn00302_c0: GTP 8,9-hydrolase | H2O + GTP => H+ + Formamidopyrimidine nucleoside triphosphate | cytosol | 3.5.4.16 | CP102285_1_3461 | -